Citric acid cycle in Bacillus subtilis BSn5
Subsystem of AGORA2 Bacillus subtilis BSn5, a genome-scale metabolic model of Bacillus subtilis BSn5, version 2.01. It holds 19 reactions and 15 genes.

1. aconitase (half-reaction A, Citrate hydro-lyase) (ACONTa), EC 4.2.1.3
   Citrate <-> cis-Aconitate + H2O  (cytosol)
   Genes: BSN5_RS00320 and BSN5_RS00320

2. aconitase (half-reaction B, Isocitrate hydro-lyase) (ACONTb), EC 4.2.1.3
   cis-Aconitate + H2O <-> Isocitrate  (cytosol)
   Genes: BSN5_RS00320 and BSN5_RS00320

3. isocitrate dehydrogenase NAD irreversible (ICDHxi)
   Isocitrate + NAD+ -> 2-Oxoglutarate + CO2 + NADH  (cytosol)

4. isocitrate dehydrogenase (NADP) (ICDHyr), EC 1.1.1.42
   Isocitrate + NADP+ <-> 2-Oxoglutarate + CO2 + NADPH  (cytosol)

5. 2-oxoglutarate dehydrogenase (r0163c), EC 1.2.4.2
   2-Oxoglutarate + H+ + Thiamine diphosphate -> 3-Carboxy-1-hydroxypropyl-ThPP + CO2  (cytosol)
   Genes: BSN5_RS01015

6. 3-Carboxy-1-hydroxypropyl-ThPP:lipoamide (3CARLPDH), EC 1.2.4.2
   3-Carboxy-1-hydroxypropyl-ThPP + lipoamide <-> S-Succinyldihydrolipoamide + Thiamine diphosphate  (cytosol)
   Genes: BSN5_RS01015

7. Citrate Lyase (CITL), EC 4.1.3.6
   Citrate -> Acetate + Oxaloacetate  (cytosol)

8. Malate Dehydrogenase (MDH), EC 1.1.1.299, 1.1.1.37
   L-malate + NAD+ <-> H+ + NADH + Oxaloacetate  (cytosol)
   Genes: BSN5_RS05330

9. Oxaloacetate synthase, reversible (OAASr), EC 2.3.3.1, 2.3.3.3, 4.1.3.7
   Citrate + CoA + H+ <-> Acetyl-CoA + H2O + Oxaloacetate  (cytosol)
   Genes: BSN5_RS05340 or BSN5_RS16975

10. phosphoenolpyruvate carboxykinase (PPCKr), EC 4.1.1.49
   ATP + Oxaloacetate <-> ADP + CO2 + Phosphoenolpyruvate  (cytosol)
   Genes: BSN5_RS06060

11. succinate dehyrdogenase (SUCD4), EC 1.3.99.1
   FADH2 + Ubiquinone-8 <-> FAD + Ubiquinol-8  (cytosol)
   Genes: (BSN5_RS04980 and BSN5_RS04985) or BSN5_RS04990

12. fumarate reductase (FRD2), EC 1.3.99.1
   Fumarate + Menaquinol 8 -> Menaquinone 8 + Succinate  (cytosol)
   Genes: BSN5_RS04985 or unknown genes and BSN5_RS04990 and unknown gene) or (BSN5_RS04985 and BSN5_RS04980)

13. succinate dehydrogenase (SUCD1), EC 1.3.5.2
   FAD + Succinate <-> FADH2 + Fumarate  (cytosol)
   Genes: BSN5_RS04985 and BSN5_RS04980 and BSN5_RS04990

14. fumarate reductase (FRD3), EC 1.3.99.1
   2-Demethylmenaquinol 8 + Fumarate -> 2-Demethylmenaquinone 8 + Succinate  (cytosol)
   Genes: BSN5_RS04985 or unknown genes and BSN5_RS04990) or (BSN5_RS04985 and BSN5_RS04980)

15. succinate dehydrogenase (irreversible) (SUCDi), EC 1.3.5.2
   Ubiquinone-8 + Succinate -> Fumarate + Ubiquinol-8  (cytosol)
   Genes: BSN5_RS04985 or unknown genes and BSN5_RS04990 and unknown gene) or (BSN5_RS04985 and BSN5_RS04980)

16. Fumarase (FUM), EC 4.2.1.2
   Fumarate + H2O <-> L-malate  (cytosol)
   Genes: BSN5_RS07500

17. malic enzyme (NAD) (ME1), EC 1.1.1.38
   L-malate + NAD+ -> CO2 + NADH + Pyruvate  (cytosol)
   Genes: BSN5_RS05725 or BSN5_RS09545

18. succinyl-CoA synthetase (ADP-forming) (SUCOAS), EC 6.2.1.5
   ATP + CoA + Succinate <-> ADP + phosphate + Succinyl-CoA  (cytosol)
   Genes: BSN5_RS20490 and BSN5_RS20495

19. succinyl-CoA:enzyme N6-(dihydrolipoyl)lysine S-succinyltransferase, irreversible (r0556ci)
   dihydrolipoamide + Succinyl-CoA -> S-Succinyldihydrolipoamide + CoA  (cytosol)
   Genes: BSN5_RS01010

Genes: BSN5_RS01015, BSN5_RS00320, BSN5_RS04985, BSN5_RS04990, BSN5_RS04980, BSN5_RS07500, BSN5_RS05330, BSN5_RS05725, BSN5_RS09545, BSN5_RS05340, BSN5_RS16975, BSN5_RS06060, BSN5_RS20490, BSN5_RS20495, BSN5_RS01010